Valine, leucine and isoleucine degradation in Bacillus subtilis subsp. subtilis str. 168
Subsystem of FuL2_transposed_filled_constrained (YahyaFarooqi/AntiGEM), a genome-scale metabolic model of Bacillus subtilis subsp. subtilis str. 168. It holds 3 reactions and 4 genes.
The model file names no subsystems; reactions are grouped by the subsystem or pathway that their identifiers have in BiGG, VMH, KEGG or MetaCyc, so a group may be only a fragment of its pathway.

1. 2-oxoisovalerate dehydrogenase (acylating; 4-methyl-2-oxopentaoate) (OIVD1r), EC 1.2.1.25
   4-Methyl-2-oxopentanoate + CoA + NAD+ → CO2 + Isovaleryl-CoA + NADH  (cytosol)
   Genes: bkdAA and bkdAB and bkdB and lpdV

2. 2-oxoisovalerate dehydrogenase (acylating; 3-methyl-2-oxobutanoate) (OIVD2), EC 1.2.1.25
   3-Methyl-2-oxobutanoate + CoA + NAD+ → CO2 + Isobutyryl-CoA + NADH  (cytosol)
   Genes: bkdAA and bkdAB and bkdB and lpdV

3. 2-oxoisovalerate dehydrogenase (acylating; 3-methyl-2-oxopentanoate) (OIVD3), EC 1.2.1.25
   (S)-3-Methyl-2-oxopentanoate + CoA + NAD+ → 2-Methylbutanoyl-CoA + CO2 + NADH  (cytosol)
   Genes: bkdAA and bkdAB and bkdB and lpdV